One subsystem of Lactobacillus brevis EW (Tjmoutinho/Lactobacillus), a genome-scale metabolic model of Levilactobacillus brevis EW: 49 reactions and 34 genes.
The model file names no subsystems; reactions are grouped by the subsystem or pathway that their identifiers have in BiGG, VMH, KEGG or MetaCyc, so a group may be only a fragment of its pathway.

1. ATP:CMP phosphotransferase, EC 2.7.4.14, 2.7.4.25
   ATP + CMP + H+ <-> ADP + CDP  (cytosol)
   Genes: 1350467_._3_._peg_._166

2. 2'-Deoxycytidine diphosphate:oxidized-thioredoxin 2'-oxidoreductase, EC 1.17.4.1
   CDP + trdrd -> H2O + dCDP + trdox  (cytosol)
   Genes: 1350467_._3_._peg_._1390 and 1350467_._3_._peg_._861 and 1350467_._3_._peg_._862

3. ATP:dCDP phosphotransferase, EC 2.7.4.6
   ATP + dCDP <-> ADP + dCTP  (cytosol)
   Genes: 1350467_._3_._peg_._63

4. dCTP aminohydrolase (dUMP-forming), EC 3.5.4.30
   2 H2O + dCTP <-> PPi + NH3 + H+ + dUMP  (cytosol)
   Genes: 1350467_._3_._peg_._1191

5. ATP:deoxyuridine 5'-phosphotransferase, EC 2.7.1.21
   ATP + Deoxyuridine <-> ADP + H+ + dUMP  (cytosol)
   Genes: 1350467_._3_._peg_._690

6. ATP:dUMP phosphotransferase, EC 2.7.4.4, 2.7.4.9
   ATP + H+ + dUMP <-> ADP + dUDP  (cytosol)
   Genes: 1350467_._3_._peg_._385

7. ATP:dUDP phosphotransferase, EC 2.7.4.6
   ATP + dUDP <-> ADP + dUTP  (cytosol)
   Genes: 1350467_._3_._peg_._63

8. dUTP nucleotidohydrolase, EC 3.6.1.19, 3.6.1.23
   H2O + dUTP -> PPi + 2 H+ + dUMP  (cytosol)
   Genes: 1350467_._3_._peg_._885

9. 2'-Deoxyuridine 5'-monophosphate phosphohydrolase, EC 3.1.3.5
   H2O + dUMP -> Phosphate + Deoxyuridine  (cytosol)
   Genes: 1350467_._3_._peg_._1464

10. deoxyuridine:orthophosphate 2-deoxy-D-ribosyltransferase, EC 2.4.2.1, 2.4.2.23, 2.4.2.3
   Phosphate + Deoxyuridine <-> Uracil + deoxyribose-1-phosphate  (cytosol)
   Genes: 1350467_._3_._peg_._2361 or 1350467_._3_._peg_._2363

11. uracil hydro-lyase (adding D-ribose 5-phosphate;pseudouridine-5'-phosphate-forming), EC 3.2.-.-, 4.2.1.70
   Uracil + ribose-5-phosphate -> H2O + Pseudouridine 5'-phosphate  (cytosol)
   Genes: (1350467_._3_._peg_._160 or 1350467_._3_._peg_._474) and 1350467_._3_._peg_._244

12. UMP:diphosphate phospho-alpha-D-ribosyltransferase, EC 2.4.2.9
   Uracil + PRPP -> PPi + H+ + UMP  (cytosol)
   Genes: 1350467_._3_._peg_._243 and 1350467_._3_._peg_._685

13. Uridine 5'-monophosphate phosphohydrolase, EC 3.1.3.5
   H2O + UMP -> Phosphate + Uridine  (cytosol)
   Genes: 1350467_._3_._peg_._1464

14. Uridine:phosphate alpha-D-ribosyltransferase, EC 2.4.2.2, 2.4.2.3
   Phosphate + Uridine <-> Uracil + Ribose 1-phosphate  (cytosol)
   Genes: 1350467_._3_._peg_._2363

15. Cytidine:orthophosphate alpha-D-ribosyltransferase, EC 2.4.2.2
   Phosphate + Cytidine <-> Cytosine + Ribose 1-phosphate  (cytosol)
   Genes: 1350467_._3_._peg_._2363

16. Cytosine aminohydrolase, EC 3.5.4.1
   H2O + H+ + Cytosine -> NH3 + Uracil  (cytosol)
   Genes: 1350467_._3_._peg_._2008

17. GTP:uridine 5'-phosphotransferase, EC 2.7.1.48
   GTP + Uridine <-> GDP + H+ + UMP  (cytosol)
   Genes: 1350467_._3_._peg_._423

18. ATP:UMP phosphotransferase, EC 2.7.4.14, 2.7.4.22, 2.7.4.4
   ATP + H+ + UMP <-> ADP + UDP  (cytosol)
   Genes: 1350467_._3_._peg_._2275 or 1350467_._3_._peg_._385

19. ATP:uridine 5'-phosphotransferase, EC 2.7.1.48
   ATP + Uridine <-> ADP + H+ + UMP  (cytosol)
   Genes: 1350467_._3_._peg_._423

20. ITP:uridine 5'-phosphotransferase, EC 2.7.1.48
   ITP + Uridine <-> H+ + IDP + UMP  (cytosol)
   Genes: 1350467_._3_._peg_._423

21. ITP:cytidine 5'-phosphotransferase, EC 2.7.1.48
   ITP + Cytidine <-> CMP + H+ + IDP  (cytosol)
   Genes: 1350467_._3_._peg_._166

22. 5,10-Methylenetetrahydrofolate:dUMP C-methyltransferase, EC 2.1.1.45
   5-10-Methylenetetrahydrofolate + dUMP -> dTMP + Dihydrofolate  (cytosol)
   Genes: 1350467_._3_._peg_._175

23. Thymidylate 5'-phosphohydrolase, EC 3.1.3.35, 3.1.3.5
   H2O + dTMP -> Phosphate + Thymidine  (cytosol)
   Genes: 1350467_._3_._peg_._1464

24. ATP:thymidine 5'-phosphotransferase, EC 2.7.1.21
   ATP + Thymidine <-> ADP + H+ + dTMP  (cytosol)
   Genes: 1350467_._3_._peg_._690

25. ATP:dTMP phosphotransferase, EC 2.7.4.12, 2.7.4.13, 2.7.4.9
   ATP + H+ + dTMP <-> ADP + dTDP  (cytosol)
   Genes: 1350467_._3_._peg_._852

26. ATP:dTDP phosphotransferase, EC 2.7.4.6
   ATP + dTDP <-> ADP + TTP  (cytosol)
   Genes: 1350467_._3_._peg_._63

27. ATP:dCMP phosphotransferase, EC 2.7.4.14, 2.7.4.25
   ATP + H+ + dCMP <-> ADP + dCDP  (cytosol)
   Genes: 1350467_._3_._peg_._166

28. NADPH:oxidized-thioredoxin oxidoreductase, EC 1.6.4.5, 1.8.1.9
   NADPH + H+ + trdox <-> NADP + trdrd  (cytosol)
   Genes: 1350467_._3_._peg_._2128 or 1350467_._3_._peg_._812

29. 2'-Deoxyuridine 5'-diphosphate:oxidized-thioredoxin 2'-oxidoreductase, EC 1.17.4.1
   UDP + trdrd -> H2O + dUDP + trdox  (cytosol)
   Genes: 1350467_._3_._peg_._1390 and 1350467_._3_._peg_._861 and 1350467_._3_._peg_._862

30. ATP:CDP phosphotransferase, EC 2.7.4.6
   ATP + CDP <-> ADP + CTP  (cytosol)
   Genes: 1350467_._3_._peg_._63

31. UTP:ammonia ligase(ADP-forming), EC 6.3.4.2
   ATP + NH3 + UTP <-> ADP + Phosphate + CTP + 2 H+  (cytosol)
   Genes: 1350467_._3_._peg_._974

32. 2'-Deoxycytidine 5'-monophosphate phosphohydrolase, EC 3.1.3.-, 3.1.3.5
   H2O + dCMP -> Phosphate + Deoxycytidine  (cytosol)
   Genes: 1350467_._3_._peg_._1464

33. Deoxycytidine aminohydrolase, EC 3.5.4.14, 3.5.4.5
   H2O + H+ + Deoxycytidine -> NH3 + Deoxyuridine  (cytosol)
   Genes: 1350467_._3_._peg_._1191 or 1350467_._3_._peg_._395

34. dCMP aminohydrolase, EC 3.5.4.12
   H2O + H+ + dCMP -> NH3 + dUMP  (cytosol)
   Genes: 1350467_._3_._peg_._2595

35. Orotidine-5'-phosphate:diphosphate phospho-alpha-D-ribosyl-transferase, EC 2.4.2.10
   PRPP + Orotate -> PPi + H+ + Orotidylic acid  (cytosol)
   Genes: 1350467_._3_._peg_._1626

36. orotidine-5'-phosphate carboxy-lyase (UMP-forming), EC 4.1.1.23
   H+ + Orotidylic acid -> CO2 + UMP  (cytosol)
   Genes: 1350467_._3_._peg_._1625

37. 2',3'-Cyclic CMP 3'-nucleotidohydrolase, EC 3.1.4.16
   H2O + 2',3'-Cyclic CMP -> H+ + 3'-CMP  (cytosol)
   Genes: 1350467_._3_._peg_._1733

38. Cytidine-5'-monophosphate phosphohydrolase, EC 3.1.3.5, 3.1.3.91
   H2O + CMP -> Phosphate + Cytidine  (cytosol)
   Genes: 1350467_._3_._peg_._1464

39. GTP:cytidine 5'-phosphotransferase, EC 2.7.1.-, 2.7.1.48
   GTP + Cytidine <-> GDP + CMP + H+  (cytosol)
   Genes: 1350467_._3_._peg_._423

40. ATP:cytidine 5'-phosphotransferase, EC 2.7.1.-, 2.7.1.213, 2.7.1.48
   ATP + Cytidine <-> ADP + CMP + H+  (cytosol)
   Genes: 1350467_._3_._peg_._423

41. UTP:cytidine 5'-phosphotransferase, EC 2.7.1.48
   UTP + Cytidine <-> UDP + CMP + H+  (cytosol)
   Genes: 1350467_._3_._peg_._423

42. Cytidine aminohydrolase, EC 3.5.4.5
   H2O + H+ + Cytidine -> NH3 + Uridine  (cytosol)
   Genes: 1350467_._3_._peg_._1191 or 1350467_._3_._peg_._395

43. 2',3'-Cyclic UMP 3'-nucleotidohydrolase, EC 3.1.4.16
   H2O + 2',3'-Cyclic UMP -> H+ + 3'-UMP  (cytosol)
   Genes: 1350467_._3_._peg_._1733

44. 5-Methylcytosine aminohydrolase, EC 3.5.4.1
   H2O + H+ + 5-Methylcytosine -> NH3 + Thymine  (cytosol)
   Genes: 1350467_._3_._peg_._2008

45. P1,P4-bis(5'-uridyl)-tetraphosphate uridylohydrolase, EC 3.6.1.17
   H2O + UppppU -> UTP + H+ + UMP  (cytosol)
   Genes: 1350467_._3_._peg_._258

46. UTP:L-glutamine amido-ligase (ADP-forming), EC 6.3.4.2
   H2O + ATP + L-Glutamine + UTP -> ADP + Phosphate + L-Glutamate + CTP + 2 H+  (cytosol)
   Genes: 1350467_._3_._peg_._974

47. ATP:UDP phosphotransferase, EC 2.7.4.6
   ATP + UDP <-> ADP + UTP  (cytosol)
   Genes: 1350467_._3_._peg_._63

48. hydrogen-carbonate:L-glutamine amido-ligase (ADP-forming, carbamate-phosphorylating), EC 6.3.5.5
   H2O + 2 ATP + L-Glutamine + H2CO3 -> 2 ADP + Phosphate + L-Glutamate + 2 H+ + Carbamoylphosphate  (cytosol)
   Genes: 1350467_._3_._peg_._241 and 1350467_._3_._peg_._242

49. Carbamoyl-phosphate:L-aspartate carbamoyltransferase, EC 2.1.3.2
   L-Aspartate + Carbamoylphosphate -> Phosphate + H+ + N-Carbamoyl-L-aspartate  (cytosol)
   Genes: 1350467_._3_._peg_._1645

Genes: 1350467_._3_._peg_._166, 1350467_._3_._peg_._63, 1350467_._3_._peg_._1464, 1350467_._3_._peg_._1625, 1350467_._3_._peg_._2008, 1350467_._3_._peg_._2595, 1350467_._3_._peg_._1626, 1350467_._3_._peg_._423, 1350467_._3_._peg_._1733, 1350467_._3_._peg_._690, 1350467_._3_._peg_._160, 1350467_._3_._peg_._474, 1350467_._3_._peg_._244, 1350467_._3_._peg_._243, 1350467_._3_._peg_._685, 1350467_._3_._peg_._974, 1350467_._3_._peg_._1645, 1350467_._3_._peg_._258, 1350467_._3_._peg_._241, 1350467_._3_._peg_._242, 1350467_._3_._peg_._1191, 1350467_._3_._peg_._2363, 1350467_._3_._peg_._385, 1350467_._3_._peg_._395, 1350467_._3_._peg_._1390, 1350467_._3_._peg_._861, 1350467_._3_._peg_._862, 1350467_._3_._peg_._2275, 1350467_._3_._peg_._2361, 1350467_._3_._peg_._885, 1350467_._3_._peg_._852, 1350467_._3_._peg_._2128, 1350467_._3_._peg_._812, 1350467_._3_._peg_._175

Subsystem: Pyrimidine metabolism